A KEGG organism pathway
Organism: Burkholderia pseudomallei HBPUB10134a (Prokaryotes > Bacteria > Betaproteobacteria > Burkholderia)
Derived from the reference map by orthology, which does not show that the pathway is active here.

[Reaction sequence 1 (genes listed for only part of it)]
(1) L-Glutamate => 4-Aminobutanoate. Reaction R00261. No gene is listed for this step.
(2) 4-Aminobutanoate <=> Succinate semialdehyde. 4-Aminobutanoate + 2-Oxoglutarate <=> Succinate semialdehyde + L-Glutamate (R01648, EC 2.6.1.19). Catalysed by 4-aminobutyrate aminotransferase: gabT (DR55_5073).
(3) Succinate semialdehyde => Succinate. Succinate semialdehyde + NAD+ + H2O <=> Succinate + NADH + H+ (R00713, EC 1.2.1.16). Catalysed by succinate-semialdehyde dehydrogenase / glutarate-semialdehyde dehydrogenase: gabD (DR55_2769), gabD (DR55_5074). Alternatively: Succinate semialdehyde + NADP+ + H2O <=> Succinate + NADPH + H+ (R00714, EC 1.2.1.16, 1.2.1.79). Catalysed by succinate-semialdehyde dehydrogenase / glutarate-semialdehyde dehydrogenase: gabD.

[Further reactions]
L-Glutamate <=> Ammonia + 2-Oxoglutarate. L-Glutamate + NAD+ + H2O <=> 2-Oxoglutarate + Ammonia + NADH + H+ (R00243, EC 1.4.1.3). Catalysed by glutamate dehydrogenase (NAD(P)+): DR55_1591.
L-Glutamate <=> Ammonia + 2-Oxoglutarate. L-Glutamate + NADP+ + H2O <=> 2-Oxoglutarate + Ammonia + NADPH + H+ (R00248, EC 1.4.1.13, 1.4.1.3). Catalysed by glutamate dehydrogenase (NAD(P)+): DR55_1591; glutamate synthase (NADPH) large chain: DR55_1343; glutamate synthase (NADPH) small chain: gltD (DR55_1344).
L-Glutamine + 2-Oxoglutarate => L-Glutamate. 2 L-Glutamate + NADP+ <=> L-Glutamine + 2-Oxoglutarate + NADPH + H+ (R00114, EC 1.4.1.13). Catalysed by glutamate synthase (NADPH) large chain: DR55_1343; glutamate synthase (NADPH) small chain: gltD.
L-Glutamate => L-Glutamine. ATP + L-Glutamate + Ammonia <=> ADP + Orthophosphate + L-Glutamine (R00253, EC 6.3.1.2). Catalysed by glutamine synthetase: DR55_2184, glnA (DR55_2202), DR55_4881.
L-Glutamine => Ammonia + L-Glutamate. L-Glutamine + H2O <=> L-Glutamate + Ammonia (R00256, EC 3.5.1.2, 6.3.5.5). Catalysed by glutaminase: glsA (DR55_4724); carbamoyl-phosphate synthase large subunit: carB (DR55_3246); carbamoyl-phosphate synthase small subunit: carA (DR55_3248).
L-Glutamine => Carbamoyl phosphate. 2 ATP + L-Glutamine + HCO3- + H2O <=> 2 ADP + Orthophosphate + L-Glutamate + Carbamoyl phosphate (R00575, EC 6.3.5.5). Catalysed by carbamoyl-phosphate synthase large subunit: carB; carbamoyl-phosphate synthase small subunit: carA.
L-Glutamine => D-Glucosamine 6-phosphate. L-Glutamine + D-Fructose 6-phosphate <=> L-Glutamate + D-Glucosamine 6-phosphate (R00768, EC 2.6.1.16). Catalysed by glutamine---fructose-6-phosphate transaminase (isomerizing): glmS (DR55_3288), glmS (DR55_5715), DR55_583, glmS (DR55_774).
L-Glutamine => 5-Phosphoribosylamine. 5-Phosphoribosylamine + Diphosphate + L-Glutamate <=> L-Glutamine + 5-Phospho-alpha-D-ribose 1-diphosphate + H2O (R01072, EC 2.4.2.14). Catalysed by amidophosphoribosyltransferase: purF (DR55_3577).
(S)-1-Pyrroline-5-carboxylate <=> L-Glutamate. (S)-1-Pyrroline-5-carboxylate + NAD+ + 2 H2O <=> L-Glutamate + NADH + H+ (R00707, EC 1.2.1.88). Catalysed by RHH-type transcriptional regulator, proline utilization regulon repressor / proline dehydrogenase / delta 1-pyrroline-5-carboxylate dehydrogenase: DR55_1117.
(S)-1-Pyrroline-5-carboxylate <=> L-Glutamate. (S)-1-Pyrroline-5-carboxylate + NADP+ + 2 H2O <=> L-Glutamate + NADPH + H+ (R00708, EC 1.2.1.88). Catalysed by RHH-type transcriptional regulator, proline utilization regulon repressor / proline dehydrogenase / delta 1-pyrroline-5-carboxylate dehydrogenase: DR55_1117.
L-Alanine <=> Pyruvate. L-Alanine + 2-Oxoglutarate <=> Pyruvate + L-Glutamate (R00258, EC 2.6.1.2). Catalysed by alanine-synthesizing transaminase: DR55_2592.
Pyruvate => L-Alanine. L-Alanine + NAD+ + H2O <=> Pyruvate + Ammonia + NADH + H+ (R00396, EC 1.4.1.1). Catalysed by alanine dehydrogenase: ald (DR55_4238).
L-Aspartate => Oxaloacetate. L-Aspartate + H2O + Oxygen <=> Oxaloacetate + Ammonia + Hydrogen peroxide (R00357, EC 1.4.3.16). Catalysed by L-aspartate oxidase: nadB (DR55_203).
L-Asparagine => L-Aspartate. L-Asparagine + H2O <=> L-Aspartate + Ammonia (R00485, EC 3.5.1.1). Catalysed by L-asparaginase: ansA (DR55_2563); L-asparaginase / beta-aspartyl-peptidase: iaaA (DR55_3973).
L-Aspartate <=> L-Asparagine. ATP + L-Aspartate + L-Glutamine + H2O <=> AMP + Diphosphate + L-Asparagine + L-Glutamate (R00578, EC 6.3.5.4). Catalysed by asparagine synthase (glutamine-hydrolysing): asnB (DR55_411), asnB (DR55_4673), asnB (DR55_5199).
L-Aspartate => N6-(1,2-Dicarboxyethyl)-AMP. GTP + IMP + L-Aspartate <=> GDP + Orthophosphate + N6-(1,2-Dicarboxyethyl)-AMP (R01135, EC 6.3.4.4). Catalysed by adenylosuccinate synthase: purA (DR55_2639).
N6-(1,2-Dicarboxyethyl)-AMP => Fumarate. N6-(1,2-Dicarboxyethyl)-AMP <=> Fumarate + AMP (R01083, EC 4.3.2.2). Catalysed by adenylosuccinate lyase: purB (DR55_1588).
L-Aspartate => N-Carbamoyl-L-aspartate. Carbamoyl phosphate + L-Aspartate <=> Orthophosphate + N-Carbamoyl-L-aspartate (R01397, EC 2.1.3.2). Catalysed by aspartate carbamoyltransferase catalytic subunit: pyrB (DR55_1829), pyrB (DR55_4088).
L-Aspartate => N-(L-Arginino)succinate. ATP + L-Citrulline + L-Aspartate <=> AMP + Diphosphate + N-(L-Arginino)succinate (R01954, EC 6.3.4.5). Catalysed by argininosuccinate synthase: argG (DR55_2813), argG (DR55_788).
N-(L-Arginino)succinate => Fumarate. N-(L-Arginino)succinate <=> Fumarate + L-Arginine (R01086, EC 4.3.2.1). Catalysed by argininosuccinate lyase: argH (DR55_125), DR55_2366, DR55_2807, argH (DR55_2812).

This pathway is Alanine, aspartate and glutamate metabolism - Burkholderia pseudomallei HBPUB10134a.
KEGG pathway bpsh00250
Class: Metabolism > Amino acid metabolism
